Porphyrin metabolism - Ochrobactrum sp. EEELCW01
KEGG pathway ocl00860
Organism: Ochrobactrum sp. EEELCW01 (Prokaryotes > Bacteria > Alphaproteobacteria > Ochrobactrum)
Derived from the reference map by orthology, which does not show that the pathway is active here.
Only part of this genome's gene assignments is listed here.
Class: Metabolism > Metabolism of cofactors and vitamins

Heme biosynthesis, plants and bacteria, glutamate => heme (module M00121, partly present):
1. L-Glutamate => L-Glutamyl-tRNA(Glu). Reaction R05578.
2. L-Glutamyl-tRNA(Glu) => (S)-4-Amino-5-oxopentanoate. Reaction R04109.
3. (S)-4-Amino-5-oxopentanoate => 5-Aminolevulinate. Reaction R02272.
4. 5-Aminolevulinate => Porphobilinogen. 2 5-Aminolevulinate <=> Porphobilinogen + 2 H2O (R00036, EC 4.2.1.24). Catalysed by porphobilinogen synthase: hemB (GTN27_04000).
5. Porphobilinogen => Hydroxymethylbilane. 4 Porphobilinogen + H2O <=> Hydroxymethylbilane + 4 Ammonia (R00084, EC 2.5.1.61). Catalysed by hydroxymethylbilane synthase: hemC (GTN27_11440).
6. Hydroxymethylbilane => Uroporphyrinogen III. Hydroxymethylbilane <=> Uroporphyrinogen III + H2O (R03165, EC 4.2.1.75). Catalysed by uroporphyrinogen-III synthase: GTN27_11435.
7. Uroporphyrinogen III => Coproporphyrinogen III. Uroporphyrinogen III <=> Coproporphyrinogen III + 4 CO2 (R03197, EC 4.1.1.37). Catalysed by uroporphyrinogen decarboxylase: GTN27_11955.
8. Coproporphyrinogen III => Protoporphyrinogen IX. Coproporphyrinogen III + Oxygen <=> Protoporphyrinogen IX + 2 CO2 + 2 H2O (R03220, EC 1.3.3.3). Catalysed by coproporphyrinogen III oxidase: hemF (GTN27_08670). Alternatively: Coproporphyrinogen III + 2 S-Adenosyl-L-methionine <=> Protoporphyrinogen IX + 2 CO2 + 2 L-Methionine + 2 5'-Deoxyadenosine (R06895, EC 1.3.98.3). Catalysed by oxygen-independent coproporphyrinogen III oxidase: hemN (GTN27_03415).
9. Protoporphyrinogen IX => Protoporphyrin. Protoporphyrinogen IX + 3 Acceptor <=> Protoporphyrin + 3 Reduced acceptor (R12605, EC 1.3.99.-). Catalysed by protoporphyrinogen IX oxidase: hemJ (GTN27_11950).
10. Protoporphyrin => Heme. Reaction R00310.

Cobalamin biosynthesis, cobyrinate a,c-diamide => cobalamin (module M00122, partly present):
1. Cob(II)yrinate a,c diamide => Adenosyl cobyrinate a,c diamide. 2 ATP + 2 Cob(II)yrinate a,c diamide + [Reduced NADPH---hemoprotein reductase] <=> 2 Triphosphate + 2 Adenosyl cobyrinate a,c diamide + [Oxidized NADPH---hemoprotein reductase] (R12184, EC 2.5.1.17). Catalysed by cob(I)alamin adenosyltransferase: cobO (GTN27_07385).
2. Adenosyl cobyrinate a,c diamide => Adenosyl cobyrinate hexaamide. Adenosyl cobyrinate a,c diamide + 4 L-Glutamine + 4 ATP + 4 H2O <=> Adenosyl cobyrinate hexaamide + 4 L-Glutamate + 4 Orthophosphate + 4 ADP (R05225, EC 6.3.5.10). Catalysed by adenosylcobyric acid synthase: GTN27_07415.
3. Adenosyl cobyrinate hexaamide => Adenosyl cobinamide. Reaction R07302.
4. Adenosyl cobinamide => Adenosyl cobinamide phosphate. Adenosyl cobinamide + ATP <=> Adenosyl cobinamide phosphate + ADP (R05221, EC 2.7.1.156). Catalysed by adenosylcobinamide kinase / adenosylcobinamide-phosphate guanylyltransferase: cobU (GTN27_07400). Alternatively: Adenosyl cobinamide + GTP <=> Adenosyl cobinamide phosphate + GDP (R06558, EC 2.7.1.156). Catalysed by adenosylcobinamide kinase / adenosylcobinamide-phosphate guanylyltransferase: cobU.
5. Adenosyl cobinamide phosphate => Adenosine-GDP-cobinamide. Adenosyl cobinamide phosphate + GTP <=> Adenosine-GDP-cobinamide + Diphosphate (R05222, EC 2.7.7.62). Catalysed by adenosylcobinamide kinase / adenosylcobinamide-phosphate guanylyltransferase: cobU.
6. New starting compound: Dimethylbenzimidazole => N1-(5-Phospho-alpha-D-ribosyl)-5,6-dimethylbenzimidazole. Nicotinate D-ribonucleotide + Dimethylbenzimidazole <=> Nicotinate + N1-(5-Phospho-alpha-D-ribosyl)-5,6-dimethylbenzimidazole + H+ (R04148, EC 2.4.2.21). Catalysed by nicotinate-nucleotide--dimethylbenzimidazole phosphoribosyltransferase: cobT (GTN27_05150).
7. N1-(5-Phospho-alpha-D-ribosyl)-5,6-dimethylbenzimidazole => alpha-Ribazole. Reaction R04594.
8. Adenosine-GDP-cobinamide + alpha-Ribazole => Cobamide coenzyme. Reaction R05223.

Siroheme biosynthesis, glutamyl-tRNA => siroheme (module M00846, partly present):
1. L-Glutamyl-tRNA(Glu) => (S)-4-Amino-5-oxopentanoate. Reaction R04109.
2. (S)-4-Amino-5-oxopentanoate => 5-Aminolevulinate. Reaction R02272.
3. 5-Aminolevulinate => Porphobilinogen. Reaction R00036 (hemB), as in step 4 of module M00121.
4. Porphobilinogen => Hydroxymethylbilane. Reaction R00084 (hemC), as in step 5 of module M00121.
5. Hydroxymethylbilane => Uroporphyrinogen III. Reaction R03165 (GTN27_11435), as in step 6 of module M00121.
6. Uroporphyrinogen III => Precorrin 2. 2 S-Adenosyl-L-methionine + Uroporphyrinogen III <=> 2 S-Adenosyl-L-homocysteine + Precorrin 2 (R03194, EC 2.1.1.107). Catalysed by uroporphyrin-III C-methyltransferase / precorrin-2 dehydrogenase / sirohydrochlorin ferrochelatase: cobA (GTN27_00960); uroporphyrin-III C-methyltransferase: cobA (GTN27_07335).
7. Precorrin 2 => Sirohydrochlorin. Precorrin 2 + NAD+ <=> Sirohydrochlorin + NADH + H+ (R03947, EC 1.3.1.76). Catalysed by uroporphyrin-III C-methyltransferase / precorrin-2 dehydrogenase / sirohydrochlorin ferrochelatase: cobA.
8. Sirohydrochlorin => Siroheme. Siroheme + 2 H+ <=> Fe2+ + Sirohydrochlorin (R02864, EC 4.99.1.4). Catalysed by uroporphyrin-III C-methyltransferase / precorrin-2 dehydrogenase / sirohydrochlorin ferrochelatase: cobA.

Cobalamin biosynthesis, aerobic, uroporphyrinogen III => precorrin 2 => cobyrinate a,c-diamide (module M00925, partly present):
1. Uroporphyrinogen III => Precorrin 2. Reaction R03194 (cobA), as in step 6 of module M00846.
2. Precorrin 2 => Precorrin 3A. Reaction R03948.
3. Precorrin 3A => Precorrin 3B. Precorrin 3A + Oxygen + NADH + H+ <=> Precorrin 3B + NAD+ + H2O (R05217, EC 1.14.13.83). Catalysed by precorrin-3B synthase: cobG (GTN27_07280).
4. Precorrin 3B => Precorrin 4. S-Adenosyl-L-methionine + Precorrin 3B <=> S-Adenosyl-L-homocysteine + Precorrin 4 (R05180, EC 2.1.1.131). Catalysed by cobalt-precorrin 5A hydrolase / cobalt-factor III methyltransferase / precorrin-3B C17-methyltransferase: cobJ (GTN27_07295).
5. Precorrin 4 => Precorrin 5. S-Adenosyl-L-methionine + Precorrin 4 <=> S-Adenosyl-L-homocysteine + Precorrin 5 (R05181, EC 2.1.1.133). Catalysed by precorrin-4/cobalt-precorrin-4 C11-methyltransferase: cobM (GTN27_07350).
6. Precorrin 5 => Precorrin 6X. Reaction R05219.
7. Precorrin 6X => Precorrin 6Y. Reaction R05150.
8. Precorrin 6Y => Precorrin 8X. Reaction R05149.
9. Precorrin 8X <=> Hydrogenobyrinate (R05177, EC 5.4.99.61). Catalysed by precorrin-8X/cobalt-precorrin-8 methylmutase: GTN27_07285.
10. Hydrogenobyrinate => Hydrogenobyrinate a,c diamide. Reaction R05224.
11. Hydrogenobyrinate a,c diamide => Cob(II)yrinate a,c diamide. Hydrogenobyrinate a,c diamide + Cobalt ion + ATP + H2O <=> Cob(II)yrinate a,c diamide + Orthophosphate + ADP + H+ (R05227, EC 6.6.1.2). Catalysed by cobaltochelatase CobN: cobN (GTN27_07390); cobaltochelatase CobS: cobS (GTN27_11745); cobaltochelatase CobT: cobT (GTN27_11740).

Further reactions:
Cobalt-factor III => Cobalt-precorrin 4. S-Adenosyl-L-methionine + Cobalt-factor III + Reduced acceptor <=> S-Adenosyl-L-homocysteine + Cobalt-precorrin 4 + Acceptor (R11580, EC 2.1.1.272). Catalysed by cobalt-precorrin 5A hydrolase / cobalt-factor III methyltransferase / precorrin-3B C17-methyltransferase: cobJ.
Cobalt-precorrin 4 => Cobalt-precorrin 5A. Cobalt-precorrin 4 + S-Adenosyl-L-methionine <=> Cobalt-precorrin 5A + S-Adenosyl-L-homocysteine (R05810, EC 2.1.1.271). Catalysed by precorrin-4/cobalt-precorrin-4 C11-methyltransferase: cobM.
Cobalt-precorrin 5A => Cobalt-precorrin 5B. Cobalt-precorrin 5A + H2O <=> Cobalt-precorrin 5B + Acetaldehyde (R07772, EC 3.7.1.12). Catalysed by cobalt-precorrin 5A hydrolase / cobalt-factor III methyltransferase / precorrin-3B C17-methyltransferase: cobJ.
Cobalt-precorrin 8 <=> Cobyrinate (R05814, EC 5.4.99.60). Catalysed by precorrin-8X/cobalt-precorrin-8 methylmutase: GTN27_07285.
Glycine => 5-Aminolevulinate. Succinyl-CoA + Glycine <=> 5-Aminolevulinate + CoA + CO2 (R00830, EC 2.3.1.37). Catalysed by 5-aminolevulinate synthase: hemA (GTN27_01810).
Cob(I)yrinate a,c diamide => Adenosyl cobyrinate a,c diamide. Cob(I)yrinate a,c diamide + ATP <=> Adenosyl cobyrinate a,c diamide + Triphosphate (R05220, EC 2.5.1.17). Catalysed by cob(I)alamin adenosyltransferase: cobO.
Uroporphyrinogen I => Coproporphyrinogen I. Uroporphyrinogen I <=> Coproporphyrinogen I + 4 CO2 (R04972, EC 4.1.1.37). Catalysed by uroporphyrinogen decarboxylase: GTN27_11955.
Fe2+ => Fe3+. Oxygen + 4 Fe2+ + 4 H+ <=> 4 Fe3+ + 2 H2O (R00078, EC 1.16.3.1). Catalysed by bacterioferritin: bfr (GTN27_17250).
Heme => Heme O. Heme + H2O + trans,trans-Farnesyl diphosphate <=> Heme O + Diphosphate (R07411, EC 2.5.1.141). Catalysed by heme o synthase: GTN27_02655.
Heme O => Heme A. Heme O + H2O + 2 Acceptor <=> Heme A + 2 Reduced acceptor (R07412, EC 1.17.99.9). Catalysed by heme a synthase: GTN27_04475.
Heme => Biliverdin-IX-delta + Fe2+. Heme + 3 Reduced acceptor + 3 Oxygen <=> Biliverdin-IX-delta + CO + Fe2+ + 3 Acceptor + 3 H2O (R11816, EC 1.14.99.58). Catalysed by heme oxygenase (biliverdin-IX-beta and delta-forming): GTN27_21550.
Heme => Biliverdin-IX-beta + Fe2+. Heme + 3 Reduced acceptor + 3 Oxygen <=> Biliverdin-IX-beta + CO + Fe2+ + 3 Acceptor + 3 H2O (R11817, EC 1.14.99.58). Catalysed by heme oxygenase (biliverdin-IX-beta and delta-forming): GTN27_21550.
Cob(I)alamin => Cobamide coenzyme. ATP + Cob(I)alamin <=> Triphosphate + Cobamide coenzyme (R01492, EC 2.5.1.17). Catalysed by cob(I)alamin adenosyltransferase: cobO.
Cobinamide => Adenosyl cobinamide. ATP + Cobinamide <=> Triphosphate + Adenosyl cobinamide (R07268, EC 2.5.1.17). Catalysed by cob(I)alamin adenosyltransferase: cobO.
